One subsystem of metaCycRxns (SysBioChalmers/RAVEN), a genome-scale metabolic model of an organism or community that the file does not name: 13 reactions.

1. RXN-20292
   chaxamycin A + O2 + 2 H+ + 2 Reduced-ferredoxins -> chaxamycin C + 2 Oxidized-ferredoxins + H2O

2. RXN-20296
   Acetyl-CoA + chaxamycin C -> CoA + 25-acetylchaxamycin C

3. RXN-20295
   25-acetylchaxamycin C + 4 O2 + 10 H+ + 10 Reduced-ferredoxins -> CO2 + chaxamycin D + 10 Oxidized-ferredoxins + 6 H2O

4. RXN-20289
   NADPH + O2 + H+ + a 7-(3-amino-5-hydroxyphenyl)-7-hydroxy-2,6-dimethyl-3,5-dioxoheptanoyl-[chaxamycin PKS] -> NADP + 7-(3-amino-2,5-dihydroxyphenyl)-7-hydroxy-2,6-dimethyl-3,5-dioxoheptanoyl-[chaxamycin PKS] + H2O

5. RXN-20288
   an oxidized electron carrier + 7-(3-amino-2,5-dihydroxyphenyl)-7-hydroxy-2,6-dimethyl-3,5-dioxoheptanoyl-[chaxamycin PKS] -> A(H2) + 7-(5-amino-3,6-dioxocyclohexa-1,4-dien-1-yl)-7-hydroxy-2,6-dimethyl-3,5-dioxoheptanoyl-[chaxamycin PKS]

6. RXN-20287
   5 D-methylmalonyl-CoA + 2 Malonyl-CoA + 6 NADPH + 7-(5-amino-3,6-dioxocyclohexa-1,4-dien-1-yl)-7-hydroxy-2,6-dimethyl-3,5-dioxoheptanoyl-[chaxamycin PKS] + 13 H+ -> 7 CO2 + 7 CoA + 6 NADP + a (2E,4E,6S,7S,8R,9R,10R,11R,12R,13S,15E)-17-(6-amino-2,4-dihydroxy-3-methyl-5,8-dioxo-3,4-dihydronaphthalen-1-yl)-7,9,11,13-tetrahydroxy-6,8,10,12,14,16-hexamethyl-17-oxoheptadeca-2,4,15-[chaxamycin-PKS] + 3 H2O

7. RXN-20286
   a (2E,4E,6S,7S,8R,9R,10R,11R,12R,13S,15E)-17-(6-amino-2,4-dihydroxy-3-methyl-5,8-dioxo-3,4-dihydronaphthalen-1-yl)-7,9,11,13-tetrahydroxy-6,8,10,12,14,16-hexamethyl-17-oxoheptadeca-2,4,15-[chaxamycin-PKS] -> prochaxamycin + Polyketide-ACP-Proteins

8. RXN-20293
   prochaxamycin -> 3-demethylchaxamycin B + H2O

9. RXN-20294
   3-demethylchaxamycin B + S-Adenosyl-L-methionine -> S-Adenosyl-homocysteine + chaxamycin B + H+

10. RXN-20284
   an oxidized electron carrier + prochaxamycin -> 3-demethylchaxamycin A + A(H2)
   Evidence: PMID 26092459

11. RXN-20283
   3-demethylchaxamycin A + S-Adenosyl-L-methionine -> S-Adenosyl-homocysteine + chaxamycin A + H+

12. RXN-20291
   ATP + AHBA + Polyketide-ACP-Proteins -> AMP + 3-amino-5-hydroxybenzoyl-[chaxamycin PKS] + PPi

13. RXN-20290
   3-amino-5-hydroxybenzoyl-[chaxamycin PKS] + 2 D-methylmalonyl-CoA + Malonyl-CoA + NADPH + 4 H+ -> 3 CO2 + 3 CoA + NADP + a 7-(3-amino-5-hydroxyphenyl)-7-hydroxy-2,6-dimethyl-3,5-dioxoheptanoyl-[chaxamycin PKS]

Subsystem: chaxamycin biosynthesis